Cardiolipin Biosynthesis CL(a-13:0/i-14:0/23:0/23:0) (SMP0498213)

Organism: Mus musculus
Category: Metabolite Pathway / Metabolic

Reactions among these elements:
1. Dihydroxyacetone phosphate + NADH => Glycerol 3-phosphate + NAD; enzyme: Glycerol-3-phosphate dehydrogenase [NAD(+)], cytoplasmic (Gpd1)
2. Anteisotridecanoyl-CoA + Glycerol 3-phosphate => Coenzyme A + LysoPA(a-13:0/0:0); enzyme: Glycerol-3-phosphate acyltransferase
3. LysoPA(a-13:0/0:0) + Isotetradecanoyl-CoA => PA(a-13:0/i-14:0) + Coenzyme A; enzyme: 1-Acyl-sn-glycerol-3-phosphate acyltransferase epsilon
4. Cytidine triphosphate + PA(a-13:0/i-14:0) => Pyrophosphate + CDP-DG(a-13:0/i-14:0); enzyme: Phosphatidate cytidylyltransferase 2
5. CDP-DG(a-13:0/i-14:0) + Glycerol 3-phosphate => PGP(a-13:0/i-14:0) + Cytidine monophosphate; enzyme: CDP-diacylglycerol--glycerol-3-phosphate 3-phosphatidyltransferase, mitochondrial

Proteins:
Glycerol-3-phosphate dehydrogenase [NAD(+)], cytoplasmic (Gpd1, P13707); Glycerol-3-phosphate dehydrogenase [NAD(+)], cytoplasmic (Gpd1, Q5DTS5); 1-Acyl-sn-glycerol-3-phosphate acyltransferase epsilon (Agpat5, Q9D1E8); 1-acyl-sn-glycerol-3-phosphate acyltransferase epsilon (Agpat5, Q8CGN6); Phosphatidate cytidylyltransferase 2 (Cds2, Q99L43); Phosphatidate cytidylyltransferase 2 (Cds2, Q6NSU1); CDP-diacylglycerol--glycerol-3-phosphate 3-phosphatidyltransferase, mitochondrial (Pgs1, Q8BHF7); CDP-diacylglycerol--glycerol-3-phosphate 3-phosphatidyltransferase, mitochondrial (Pgs1, Q8R4R7); Phosphatidylglycerophosphatase and protein-tyrosine phosphatase 1 (Ptpmt1, Q66GT5); Phosphatidylglycerophosphatase and protein-tyrosine phosphatase 1 (Ptpmt1, Q9D622); Glycerol-3-phosphate acyltransferase; Cardiolipin synthase

Genes in the diagram:
Gpam, Crls1

Metabolites:
Anteisotridecanoyl-CoA; CDP-DG(a-13:0/i-14:0); Coenzyme A; Cytidine monophosphate; Cytidine triphosphate; Dihydroxyacetone phosphate; Glycerol 3-phosphate; Hydrogen Ion; Isotetradecanoyl-CoA; LysoPA(a-13:0/0:0); NAD; NADH; PA(a-13:0/i-14:0); PG(16:0/16:0); PGP(a-13:0/i-14:0); Phosphate; Pyrophosphate; Water

Description:
Cardiolipin (CL) is an important component of the inner mitochondrial membrane where it constitutes about 20% of the total lipid composition. It is essential for the optimal function of numerous enzymes that are involved in mitochondrial energy metabolism (Wikipedia). Cardiolipin biosynthesis occurs mainly in the mitochondria, but there also exists an alternative synthesis route for CDP-diacylglycerol that takes place in the endoplasmic reticulum. This second route may supplement this pathway. All membrane-localized enzymes are coloured dark green in the image. First, dihydroxyacetone phosphate (or glycerone phosphate) from glycolysis is used by the cytosolic enzyme glycerol-3-phosphate dehydrogenase [NAD(+)] to synthesize sn-glycerol 3-phosphate. Second, the mitochondrial outer membrane enzyme glycerol-3-phosphate acyltransferase esterifies an acyl-group to the sn-1 position of sn-glycerol 3-phosphate to form 1-acyl-sn-glycerol 3-phosphate (lysophosphatidic acid or LPA). Third, the enzyme 1-acyl-sn-glycerol-3-phosphate acyltransferase converts LPA into phosphatidic acid (PA or 1,2-diacyl-sn-glycerol 3-phosphate) by esterifying an acyl-group to the sn-2 position of the glycerol backbone. PA is then transferred to the inner mitochondrial membrane to continue cardiolipin synthesis. Fourth, magnesium-dependent phosphatidate cytidylyltransferase catalyzes the conversion of PA into CDP-diacylglycerol. Fifth, CDP-diacylglycerol--glycerol-3-phosphate 3-phosphatidyltransferase synthesizes phosphatidylglycerophosphate (PGP). Sixth, phosphatidylglycerophosphatase and protein-tyrosine phosphatase dephosphorylates PGP to form phosphatidylglycerol (PG). Last, cardiolipin synthase catalyzes the synthesis of cardiolipin by transferring a phosphatidyl group from a second CDP-diacylglycerol to PG. It requires a divalent metal cation cofactor.

References:
PMID 3027100, PMID 3755721, PMID 3015943, PMID 1721057, PMID 16682971, PMID 16141072